GCF_964239715.1 (pascalaldo/bigg_models_data): Butanoate metabolism
Organism: an organism or community that the file does not name
16 reactions and 10 genes.
The model file names no subsystems; reactions are grouped by the subsystem or pathway that their identifiers have in BiGG, VMH, KEGG or MetaCyc, so a group may be only a fragment of its pathway.

1. Alcohol dehydrogenase (butanol) NADP depnedent (ALCD4y), EC 1.1.1.-, 1.1.1.1, 1.1.1.188, 1.1.1.2, 1.1.1.21
   Butanol + Nicotinamide adenine dinucleotide phosphate → Butanal + H+ + Nicotinamide adenine dinucleotide phosphate - reduced  (cytosol)
   Genes: CLOINNGCF_964239715_05490
   KEGG R03545; MetaNetX MNXR95729

2. R R  butanediol dehydrogenase (BTDD_RR), EC 1.1.1.4
   R R 2 3 Butanediol + Nicotinamide adenine dinucleotide ⇌ R Acetoin + H+ + Nicotinamide adenine dinucleotide - reduced  (cytosol)
   Genes: CLOINNGCF_964239715_03385 or CLOINNGCF_964239715_03585
   MetaNetX MNXR96327

3. Acetoin dehydrogenase (ACTD), EC 1.1.1.303
   R Acetoin + Nicotinamide adenine dinucleotide → Diacetyl + H+ + Nicotinamide adenine dinucleotide - reduced  (cytosol)
   Genes: CLOINNGCF_964239715_03365
   Rhea 22900, 22901; KEGG R02855; MetaNetX MNXR95419

4. ACTD_1
   Diacetyl + Nicotinamide adenine dinucleotide - reduced + H+ → R Acetoin + Nicotinamide adenine dinucleotide  (cytosol)
   Genes: CLOINNGCF_964239715_05565

5. Acetoin dehydrogenase (ACTDa)
   R Acetoin + Nicotinamide adenine dinucleotide phosphate → Diacetyl + H+ + Nicotinamide adenine dinucleotide phosphate - reduced  (cytosol)
   Genes: CLOINNGCF_964239715_03365
   KEGG R02856; MetaNetX MNXR95421

6. SAOR
   Diacetyl + Nicotinamide adenine dinucleotide - reduced + H+ → S-acetoin + Nicotinamide adenine dinucleotide  (cytosol)
   Genes: CLOINNGCF_964239715_05565

7. ARSR
   R Acetoin ⇌ S-acetoin  (cytosol)

8. Butyrate kinase (BUTKr), EC 2.7.2.7
   ATP + Butyrate (n-C4:0) ⇌ ADP + Butanoyl phosphate  (cytosol)
   MetaNetX MNXR96349

9. Phosphate butyryltransferase (PBUTT), EC 2.3.1.19
   Butanoyl-CoA + Phosphate ⇌ Butanoyl phosphate + Coenzyme A  (cytosol)
   Genes: CLOINNGCF_964239715_16540
   Rhea 20892, 20893; KEGG R01174; MetaNetX MNXR102390

10. 3-Hydroxybutanoyl-CoA:NADP+ oxidoreductase (HBCO_nadp), EC 1.1.1.157, 1.1.1.35
   Acetoacetyl-CoA + H+ + Nicotinamide adenine dinucleotide phosphate - reduced ⇌ (S)-3-Hydroxybutanoyl-CoA + Nicotinamide adenine dinucleotide phosphate  (cytosol)
   Genes: CLOINNGCF_964239715_10255
   Rhea 16197, 16198; KEGG R01976; MetaNetX MNXR100565

11. HCO3 equilibration reaction (HCO3E), EC 4.2.1.1
   CO2 + H2O ⇌ H+ + Bicarbonate  (cytosol)
   Genes: CLOINNGCF_964239715_09920 (can also be spontaneous)
   Rhea 10748, 10749; KEGG R00132, R10092; MetaNetX MNXR100482

12. SSAH
   2 H+ + Nicotinamide adenine dinucleotide - reduced + Succinic semialdehyde ⇌ 4-hydroxybutyrate + Nicotinamide adenine dinucleotide  (cytosol)
   Genes: CLOINNGCF_964239715_07895

13. A4HBCT
   Acetyl-CoA + 4-hydroxybutyrate → 4-Hydroxybutanoyl-CoA + Acetate + H+  (cytosol)

14. 4-hydroxybutanoyl-CoA dehydratase (4HBCOAH)
   4-Hydroxybutanoyl-CoA → H2O + Vinylacetyl-CoA  (cytosol)
   KEGG R05337; MetaNetX MNXR95008

15. VACOAI_2
   4 H+ + Vinylacetyl-CoA ⇌ Crotonyl-CoA  (cytosol)

16. T2ECR
   Crotonoyl-CoA + H+ + Nicotinamide adenine dinucleotide phosphate - reduced → Butanoyl-CoA + Nicotinamide adenine dinucleotide phosphate  (cytosol)
   Genes: CLOINNGCF_964239715_10240